Lipoic acid metabolism - Streptococcus pneumoniae ATCC 700669 (serotype 23F ST81 lineage)
KEGG pathway sne00785
Organism: Streptococcus pneumoniae ATCC 700669 (serotype 23F ST81 lineage) (Prokaryotes > Bacteria > Bacilli > Streptococcus)
Derived from the reference map by orthology, which does not show that the pathway is active here.
Class: Metabolism > Metabolism of cofactors and vitamins

Pyruvate oxidation, pyruvate => acetyl-CoA (module M00307, complete in this genome):
Step 1: Pyruvate + Thiamin diphosphate => 2-(alpha-Hydroxyethyl)thiamine diphosphate. Pyruvate + Thiamin diphosphate <=> 2-(alpha-Hydroxyethyl)thiamine diphosphate + CO2 (R00014, EC 1.2.4.1). Catalysed by pyruvate dehydrogenase E1 component subunit alpha: pdhA (SPN23F10680); pyruvate dehydrogenase E1 component subunit beta: pdhB (SPN23F10670).
Step 2: 2-(alpha-Hydroxyethyl)thiamine diphosphate + Enzyme N6-(lipoyl)lysine <=> [Dihydrolipoyllysine-residue acetyltransferase] S-acetyldihydrolipoyllysine + Thiamin diphosphate (R03270, EC 1.2.4.1). Catalysed by pyruvate dehydrogenase E1 component subunit alpha: pdhA; pyruvate dehydrogenase E1 component subunit beta: pdhB.
Step 3: [Dihydrolipoyllysine-residue acetyltransferase] S-acetyldihydrolipoyllysine => Acetyl-CoA + Enzyme N6-(dihydrolipoyl)lysine. Acetyl-CoA + Enzyme N6-(dihydrolipoyl)lysine <=> CoA + [Dihydrolipoyllysine-residue acetyltransferase] S-acetyldihydrolipoyllysine (R02569, EC 2.3.1.12). Catalysed by pyruvate dehydrogenase E2 component (dihydrolipoyllysine-residue acetyltransferase): acoC (SPN23F10660).
Alternative to steps 1-3: Pyruvate => Acetyl-CoA. Pyruvate + CoA + NAD+ <=> Acetyl-CoA + CO2 + NADH + H+ (R00209, EC 1.2.1.104). Catalysed by pyruvate dehydrogenase E1 component subunit alpha: pdhA; pyruvate dehydrogenase E1 component subunit beta: pdhB; dihydrolipoyl dehydrogenase: acoL (SPN23F10650); pyruvate dehydrogenase E2 component (dihydrolipoyllysine-residue acetyltransferase): acoC.
Step 4: Enzyme N6-(dihydrolipoyl)lysine <=> Enzyme N6-(lipoyl)lysine. Enzyme N6-(dihydrolipoyl)lysine + NAD+ <=> Enzyme N6-(lipoyl)lysine + NADH + H+ (R07618, EC 1.8.1.4). Catalysed by dihydrolipoyl dehydrogenase: acoL.

Further reactions:
Dihydrolipoylprotein <=> Lipoylprotein. Dihydrolipoylprotein + NAD+ <=> Lipoylprotein + NADH + H+ (R03815, EC 1.8.1.4). Catalysed by dihydrolipoyl dehydrogenase: acoL.
(R)-Lipoate => Lipoyl-AMP. ATP + (R)-Lipoate <=> Diphosphate + Lipoyl-AMP (R07770, EC 6.3.1.20). Catalysed by lipoate---protein ligase: SPN23F10640.
Octanoic acid => [Lipoyl-carrier protein E2]-N6-octanoyl-L-lysine. ATP + Octanoic acid + Lipoyl-carrier protein E2 <=> [Lipoyl-carrier protein E2]-N6-octanoyl-L-lysine + AMP + Diphosphate (R12429, EC 6.3.1.20). Catalysed by lipoate---protein ligase: SPN23F10640.
(R)-Lipoate => Lipoylprotein. ATP + (R)-Lipoate + Glycine cleavage system H <=> Lipoylprotein + AMP + Diphosphate (R12433, EC 6.3.1.20). Catalysed by lipoate---protein ligase: SPN23F10640.
Dihydrolipoate => Dihydrolipoyl-AMP. ATP + Dihydrolipoate <=> Dihydrolipoyl-AMP + Diphosphate (R12434). Catalysed by lipoate---protein ligase: SPN23F10640.
(R)-Lipoate => Enzyme N6-(lipoyl)lysine. ATP + (R)-Lipoate + Lipoyl-carrier protein E2 <=> Enzyme N6-(lipoyl)lysine + AMP + Diphosphate (R12449, EC 6.3.1.20). Catalysed by lipoate---protein ligase: SPN23F10640.

Modules complete in this genome:
Pyruvate oxidation, pyruvate => acetyl-CoA (M00307)
